One subsystem of Path2Models BMID000000141646, a genome-scale metabolic model of Petrotoga mobilis (strain DSM 10674 / SJ95): 10 reactions and 5 genes.
The model assigns no subsystems; reactions are grouped by the KEGG pathway of their KEGG reaction, so a group may be only a fragment of its pathway. Arrows are two-way because the pipeline did not curate directions.

1. ATP:pyridoxal 5'-phosphotransferase, EC 2.7.1.35
   H(+) + pyridoxamine 5'-phosphate(1-) + ADP <=> ATP + pyridoxaminium(1+)  (intracellular)
   Genes: Pmob_0901 or MetaCyc_GH51_933_MONOMER

2. pyridoxamine-5'-phosphate phosphohydrolase, EC 3.1.3.74
   H2O + pyridoxamine 5'-phosphate(1-) <=> pyridoxaminium(1+) + phosphate  (intracellular)
   Genes: Pmob_0901

3. ATP:pyridoxine 5'-phosphotransferase, EC 2.7.1.-, 2.7.1.35
   H(+) + pyridoxine 5'-phosphate(2-) + ADP <=> ATP + pyridoxine  (intracellular)
   Genes: Pmob_0901

4. pyridoxine-5'-phosphate phosphohydrolase, EC 3.1.3.74
   H2O + pyridoxine 5'-phosphate(2-) <=> pyridoxine + phosphate  (intracellular)
   Genes: Pmob_0901

5. O-Phospho-4-hydroxy-L-threonine phospho-lyase (adding water), EC 4.2.3.1
   H2O + 4-(phosphonooxy)-L-threonine <=> 4-hydroxy-L-threonine + phosphate  (intracellular)
   Genes: Pmob_1152 or Pmob_1728

6. Pyridoxamine-5'-phosphate:oxygen oxidoreductase (deaminating), EC 1.4.3.5
   H2O + pyridoxamine 5'-phosphate(1-) + dioxygen <=> NH4(+) + pyridoxal 5'-phosphate + hydrogen peroxide  (intracellular)

7. ATP:pyridoxal 5'-phosphotransferase, EC 2.7.1.35
   H(+) + pyridoxal 5'-phosphate + ADP <=> ATP + pyridoxal  (intracellular)
   Genes: Pmob_0901

8. pyridoxal-5'-phosphate phosphohydrolase, EC 3.1.3.74
   pyridoxal + phosphate <=> pyridoxal 5'-phosphate + H2O  (intracellular)
   Genes: Pmob_0901

9. Pyridoxine 5-phosphate:oxygen oxidoreductase, EC 1.4.3.5
   dioxygen + pyridoxine 5'-phosphate(2-) <=> pyridoxal 5'-phosphate + hydrogen peroxide  (intracellular)

10. Pyridoxal:NAD+ 4-oxidoreductase, EC 1.1.1.107
   H(+) + NADH(2-) + 4-pyridoxolactone <=> pyridoxal + NAD(+)  (intracellular)
   Genes: MetaCyc_GH51_528_MONOMER

Genes: Pmob_0901, MetaCyc_GH51_933_MONOMER, Pmob_1152, Pmob_1728, MetaCyc_GH51_528_MONOMER

Subsystem: Vitamin B6 metabolism